One subsystem of EMBL GEMs Reyranella massiliensis 521, a genome-scale metabolic model of Reyranella massiliensis 521: 17 reactions and 8 genes.
The model file names no subsystems; reactions are grouped by the subsystem or pathway that their identifiers have in BiGG, VMH, KEGG or MetaCyc, so a group may be only a fragment of its pathway.

1. Ketogluconate transport via diffusion  extracellular to periplasm
   2-Dehydro-D-gluconate [extracellular space] ⇌ 2-Dehydro-D-gluconate [periplasm]

2. 3,4DHBZt2
   3,4-Dihydroxybenzoate [extracellular space] ⇌ 3,4-Dihydroxybenzoate [periplasm]
   Genes: WP_020697195.1

3. 3-methylbutanoic acid transport via diffusion (extracellular to periplasm)
   3-Methylbutanoic acid [extracellular space] ⇌ 3-Methylbutanoic acid [periplasm]
   Genes: WP_020694424.1 or WP_020699181.1

4. 3OXOADPt LPAREN ex RPAREN
   3-Oxoadipate [extracellular space] ⇌ 3-Oxoadipate [periplasm]

5. 4-hydroxybenzaldehyde transport via diffusion (extracellular to periplasm)
   4-Hydroxybenzaldehyde [extracellular space] ⇌ 4-Hydroxybenzaldehyde [periplasm]
   Genes: WP_020694424.1 or WP_020699181.1

6. 4-Hydroxybenzoate transport (extracellular)
   4-Hydroxybenzoate [extracellular space] ⇌ 4-Hydroxybenzoate [periplasm]
   Genes: WP_020694424.1 or WP_020699181.1

7. Benzoate transport via diffusion (extracellular to periplasm)
   Benzoate [extracellular space] ⇌ Benzoate [periplasm]
   Genes: WP_020694424.1 or WP_020699181.1

8. Fe-enterobactin transport via ton system (extracellular)
   Fe-enterobactin [extracellular space] + H+ [periplasm] → H+ [cytosol] + Fe-enterobactin [periplasm]

9. Ferulate transport via diffusion  extracellular to periplasm
   Ferulate [extracellular space] ⇌ Ferulate [periplasm]

10. 4-hydroxyphenylacetate transport via diffusion (extracellular to periplasm)
   4-Hydroxyphenylacetate [extracellular space] ⇌ 4-Hydroxyphenylacetate [periplasm]
   Genes: WP_020696286.1

11. Myo-inositol phosphate transport via diffusion (extracellular to periplasm)
   Myo-Inositol hexakisphosphate [extracellular space] → Myo-Inositol hexakisphosphate [periplasm]

12. Oxalate:Formate antiporter (extracellular to periplasm)
   Oxalate [extracellular space] ⇌ Oxalate [periplasm]
   Genes: WP_020694424.1 or WP_020699181.1

13. Toluene  outer membrane porin transport
   Toluene [extracellular space] ⇌ Toluene [periplasm]
   Genes: WP_020694424.1 or WP_020699181.1

14. Novobiocin transport via diffusion (extracellular to periplasm)
   Novobiocin [extracellular space] ⇌ Novobiocin [periplasm]
   Genes: none (spontaneous)

15. Novobiocin transport via TolC system
   H+ [periplasm] + Novobiocin [periplasm] → H+ [cytosol] + Novobiocin [extracellular space]
   Genes: (WP_020695932.1 and WP_020698760.1 and WP_020699505.1) or (WP_020695932.1 and WP_020699505.1 and WP_020699506.1)

16. Rifampin transport via diffusion (extracellular to periplasm)
   Rifampin [extracellular space] ⇌ Rifampin [periplasm]
   Genes: none (spontaneous)

17. Rifampin transport via TolC system
   H+ [periplasm] + Rifampin [periplasm] → H+ [cytosol] + Rifampin [extracellular space]
   Genes: (WP_020695932.1 and WP_020698760.1 and WP_020699505.1) or (WP_020695932.1 and WP_020699505.1 and WP_020699506.1)

Subsystem: Transport, Outer Membrane